Pathway: Metabolic pathways - Juglans regia (English walnut) (part 1 of 14)
KEGG pathway jre01100
Organism: Juglans regia (English walnut) (Eukaryotes > Plants > Eudicots > Walnut family)
The steps and any description are KEGG's general ones. This genome's genes are matched to them by orthology.
Class: Pathway map

## Fatty acid biosynthesis, elongation (module M00083, complete in this genome)
Step 1: Acetyl-[acyl-carrier protein] + Malonyl-[acyl-carrier protein] <=> Acetoacetyl-[acp]. Acetyl-[acyl-carrier protein] + Malonyl-[acyl-carrier protein] <=> Acetoacetyl-[acp] + CO2 + Acyl-carrier protein (R04355, EC 2.3.1.179). Catalysed by 3-oxoacyl-[acyl-carrier-protein] synthase II: 108980435, 108985417, 108990265, 108990643, 108993745, 109001952, 109010950, 109013084.
Step 2: Acetoacetyl-[acp] <=> (3R)-3-Hydroxybutanoyl-[acyl-carrier protein]. (3R)-3-Hydroxybutanoyl-[acyl-carrier protein] + NADP+ <=> Acetoacetyl-[acp] + NADPH + H+ (R04533, EC 1.1.1.100). Catalysed by 3-oxoacyl-[acyl-carrier protein] reductase: 108986581, 109008671, 109014553.
Step 3: (3R)-3-Hydroxybutanoyl-[acyl-carrier protein] <=> But-2-enoyl-[acyl-carrier protein]. (3R)-3-Hydroxybutanoyl-[acyl-carrier protein] <=> But-2-enoyl-[acyl-carrier protein] + H2O (R04428, EC 4.2.1.59). Catalysed by 3-hydroxyacyl-[acyl-carrier-protein] dehydratase: 109007090, 109013246.
Step 4: But-2-enoyl-[acyl-carrier protein] <=> Butyryl-[acp]. Butyryl-[acp] + NAD+ <=> But-2-enoyl-[acyl-carrier protein] + NADH + H+ (R04429, EC 1.3.1.9). Catalysed by enoyl-[acyl-carrier protein] reductase I: 108994493, 109001699. Alternatively: Butyryl-[acp] + NADP+ <=> But-2-enoyl-[acyl-carrier protein] + NADPH + H+ (R04430, EC 1.3.1.10, 1.3.1.-). Catalysed by enoyl-[acyl-carrier protein] reductase I: 108994493, 109001699; mitochondrial enoyl-[acyl-carrier protein] reductase / trans-2-enoyl-CoA reductase: 108989663.
Step 5: Butyryl-[acp] + Malonyl-[acyl-carrier protein] <=> 3-Oxohexanoyl-[acp]. Butyryl-[acp] + Malonyl-[acyl-carrier protein] <=> 3-Oxohexanoyl-[acp] + CO2 + Acyl-carrier protein (R04952, EC 2.3.1.179). Catalysed by 3-oxoacyl-[acyl-carrier-protein] synthase II: 108980435, 108985417, 108990265, 108990643, 108993745, 109001952, 109010950, 109013084.
Step 6: 3-Oxohexanoyl-[acp] <=> (3R)-3-Hydroxyhexanoyl-[acyl-carrier protein]. (3R)-3-Hydroxyhexanoyl-[acyl-carrier protein] + NADP+ <=> 3-Oxohexanoyl-[acp] + NADPH + H+ (R04953, EC 1.1.1.100). Catalysed by 3-oxoacyl-[acyl-carrier protein] reductase: 108986581, 109008671, 109014553.
Step 7: (3R)-3-Hydroxyhexanoyl-[acyl-carrier protein] <=> trans-Hex-2-enoyl-[acp]. (3R)-3-Hydroxyhexanoyl-[acyl-carrier protein] <=> trans-Hex-2-enoyl-[acp] + H2O (R04954, EC 4.2.1.59). Catalysed by 3-hydroxyacyl-[acyl-carrier-protein] dehydratase: 109007090, 109013246.
Step 8: trans-Hex-2-enoyl-[acp] <=> Hexanoyl-[acp]. Hexanoyl-[acp] + NAD+ <=> trans-Hex-2-enoyl-[acp] + NADH + H+ (R04955, EC 1.3.1.9). Catalysed by enoyl-[acyl-carrier protein] reductase I: 108994493, 109001699. Alternatively: Hexanoyl-[acp] + NADP+ <=> trans-Hex-2-enoyl-[acp] + NADPH + H+ (R04956, EC 1.3.1.10, 1.3.1.-). Catalysed by enoyl-[acyl-carrier protein] reductase I: 108994493, 109001699; mitochondrial enoyl-[acyl-carrier protein] reductase / trans-2-enoyl-CoA reductase: 108989663.
Step 9: Hexanoyl-[acp] + Malonyl-[acyl-carrier protein] <=> 3-Oxooctanoyl-[acp]. Hexanoyl-[acp] + Malonyl-[acyl-carrier protein] <=> 3-Oxooctanoyl-[acp] + CO2 + Acyl-carrier protein (R04957, EC 2.3.1.179). Catalysed by 3-oxoacyl-[acyl-carrier-protein] synthase II: 108980435, 108985417, 108990265, 108990643, 108993745, 109001952, 109010950, 109013084.
Step 10: 3-Oxooctanoyl-[acp] <=> (3R)-3-Hydroxyoctanoyl-[acyl-carrier protein]. (3R)-3-Hydroxyoctanoyl-[acyl-carrier protein] + NADP+ <=> 3-Oxooctanoyl-[acp] + NADPH + H+ (R04536, EC 1.1.1.100). Catalysed by 3-oxoacyl-[acyl-carrier protein] reductase: 108986581, 109008671, 109014553.
Step 11: (3R)-3-Hydroxyoctanoyl-[acyl-carrier protein] <=> trans-Oct-2-enoyl-[acp]. (3R)-3-Hydroxyoctanoyl-[acyl-carrier protein] <=> trans-Oct-2-enoyl-[acp] + H2O (R04537, EC 4.2.1.59). Catalysed by 3-hydroxyacyl-[acyl-carrier-protein] dehydratase: 109007090, 109013246.
Step 12: trans-Oct-2-enoyl-[acp] <=> Octanoyl-[acp]. Octanoyl-[acp] + NAD+ <=> trans-Oct-2-enoyl-[acp] + NADH + H+ (R04958, EC 1.3.1.9). Catalysed by enoyl-[acyl-carrier protein] reductase I: 108994493, 109001699. Alternatively: Octanoyl-[acp] + NADP+ <=> trans-Oct-2-enoyl-[acp] + NADPH + H+ (R04959, EC 1.3.1.10, 1.3.1.-). Catalysed by enoyl-[acyl-carrier protein] reductase I: 108994493, 109001699; mitochondrial enoyl-[acyl-carrier protein] reductase / trans-2-enoyl-CoA reductase: 108989663.
Step 13: Octanoyl-[acp] + Malonyl-[acyl-carrier protein] <=> 3-Oxodecanoyl-[acp]. Octanoyl-[acp] + Malonyl-[acyl-carrier protein] <=> 3-Oxodecanoyl-[acp] + CO2 + Acyl-carrier protein (R04960, EC 2.3.1.179). Catalysed by 3-oxoacyl-[acyl-carrier-protein] synthase II: 108980435, 108985417, 108990265, 108990643, 108993745, 109001952, 109010950, 109013084.
Step 14: 3-Oxodecanoyl-[acp] <=> (3R)-3-Hydroxydecanoyl-[acyl-carrier protein]. (3R)-3-Hydroxydecanoyl-[acyl-carrier protein] + NADP+ <=> 3-Oxodecanoyl-[acp] + NADPH (R04534, EC 1.1.1.100). Catalysed by 3-oxoacyl-[acyl-carrier protein] reductase: 108986581, 109008671, 109014553.
Step 15: (3R)-3-Hydroxydecanoyl-[acyl-carrier protein] <=> trans-Dec-2-enoyl-[acp]. (3R)-3-Hydroxydecanoyl-[acyl-carrier protein] <=> trans-Dec-2-enoyl-[acp] + H2O (R04535, EC 4.2.1.59). Catalysed by 3-hydroxyacyl-[acyl-carrier-protein] dehydratase: 109007090, 109013246.
Step 16: trans-Dec-2-enoyl-[acp] <=> Decanoyl-[acp]. Decanoyl-[acp] + NAD+ <=> trans-Dec-2-enoyl-[acp] + NADH + H+ (R04961, EC 1.3.1.9). Catalysed by enoyl-[acyl-carrier protein] reductase I: 108994493, 109001699. Alternatively: Decanoyl-[acp] + NADP+ <=> trans-Dec-2-enoyl-[acp] + NADPH + H+ (R04962, EC 1.3.1.10, 1.3.1.-). Catalysed by enoyl-[acyl-carrier protein] reductase I: 108994493, 109001699; mitochondrial enoyl-[acyl-carrier protein] reductase / trans-2-enoyl-CoA reductase: 108989663.
Step 17: Decanoyl-[acp] + Malonyl-[acyl-carrier protein] <=> 3-Oxododecanoyl-[acp]. Decanoyl-[acp] + Malonyl-[acyl-carrier protein] <=> 3-Oxododecanoyl-[acp] + CO2 + Acyl-carrier protein (R04963, EC 2.3.1.179). Catalysed by 3-oxoacyl-[acyl-carrier-protein] synthase II: 108980435, 108985417, 108990265, 108990643, 108993745, 109001952, 109010950, 109013084.
Step 18: 3-Oxododecanoyl-[acp] <=> (3R)-3-Hydroxydodecanoyl-[acyl-carrier protein]. (3R)-3-Hydroxydodecanoyl-[acyl-carrier protein] + NADP+ <=> 3-Oxododecanoyl-[acp] + NADPH + H+ (R04964, EC 1.1.1.100). Catalysed by 3-oxoacyl-[acyl-carrier protein] reductase: 108986581, 109008671, 109014553.
Step 19: (3R)-3-Hydroxydodecanoyl-[acyl-carrier protein] <=> trans-Dodec-2-enoyl-[acp]. (3R)-3-Hydroxydodecanoyl-[acyl-carrier protein] <=> trans-Dodec-2-enoyl-[acp] + H2O (R04965, EC 4.2.1.59). Catalysed by 3-hydroxyacyl-[acyl-carrier-protein] dehydratase: 109007090, 109013246.
Step 20: trans-Dodec-2-enoyl-[acp] <=> Dodecanoyl-[acyl-carrier protein]. Dodecanoyl-[acyl-carrier protein] + NAD+ <=> trans-Dodec-2-enoyl-[acp] + NADH + H+ (R04724, EC 1.3.1.9). Catalysed by enoyl-[acyl-carrier protein] reductase I: 108994493, 109001699. Alternatively: Dodecanoyl-[acyl-carrier protein] + NADP+ <=> trans-Dodec-2-enoyl-[acp] + NADPH + H+ (R04725, EC 1.3.1.10, 1.3.1.-). Catalysed by enoyl-[acyl-carrier protein] reductase I: 108994493, 109001699; mitochondrial enoyl-[acyl-carrier protein] reductase / trans-2-enoyl-CoA reductase: 108989663.
Step 21: Dodecanoyl-[acyl-carrier protein] + Malonyl-[acyl-carrier protein] <=> 3-Oxotetradecanoyl-[acp]. Dodecanoyl-[acyl-carrier protein] + Malonyl-[acyl-carrier protein] <=> 3-Oxotetradecanoyl-[acp] + CO2 + Acyl-carrier protein (R04726, EC 2.3.1.179). Catalysed by 3-oxoacyl-[acyl-carrier-protein] synthase II: 108980435, 108985417, 108990265, 108990643, 108993745, 109001952, 109010950, 109013084.
Step 22: 3-Oxotetradecanoyl-[acp] <=> (3R)-3-Hydroxytetradecanoyl-[acyl-carrier protein]. (3R)-3-Hydroxytetradecanoyl-[acyl-carrier protein] + NADP+ <=> 3-Oxotetradecanoyl-[acp] + NADPH + H+ (R04566, EC 1.1.1.100). Catalysed by 3-oxoacyl-[acyl-carrier protein] reductase: 108986581, 109008671, 109014553.
Step 23: (3R)-3-Hydroxytetradecanoyl-[acyl-carrier protein] <=> trans-Tetradec-2-enoyl-[acp]. (3R)-3-Hydroxytetradecanoyl-[acyl-carrier protein] <=> trans-Tetradec-2-enoyl-[acp] + H2O (R04568, EC 4.2.1.59). Catalysed by 3-hydroxyacyl-[acyl-carrier-protein] dehydratase: 109007090, 109013246.
Step 24: trans-Tetradec-2-enoyl-[acp] <=> Tetradecanoyl-[acp]. Tetradecanoyl-[acp] + NAD+ <=> trans-Tetradec-2-enoyl-[acp] + NADH + H+ (R04966, EC 1.3.1.9). Catalysed by enoyl-[acyl-carrier protein] reductase I: 108994493, 109001699. Alternatively: Tetradecanoyl-[acp] + NADP+ <=> trans-Tetradec-2-enoyl-[acp] + NADPH + H+ (R04967, EC 1.3.1.10, 1.3.1.-). Catalysed by enoyl-[acyl-carrier protein] reductase I: 108994493, 109001699; mitochondrial enoyl-[acyl-carrier protein] reductase / trans-2-enoyl-CoA reductase: 108989663.
Step 25: Tetradecanoyl-[acp] + Malonyl-[acyl-carrier protein] <=> 3-Oxohexadecanoyl-[acp]. Tetradecanoyl-[acp] + Malonyl-[acyl-carrier protein] <=> 3-Oxohexadecanoyl-[acp] + CO2 + Acyl-carrier protein (R04968, EC 2.3.1.179). Catalysed by 3-oxoacyl-[acyl-carrier-protein] synthase II: 108980435, 108985417, 108990265, 108990643, 108993745, 109001952, 109010950, 109013084.
Step 26: 3-Oxohexadecanoyl-[acp] <=> (3R)-3-Hydroxypalmitoyl-[acyl-carrier protein]. (3R)-3-Hydroxypalmitoyl-[acyl-carrier protein] + NADP+ <=> 3-Oxohexadecanoyl-[acp] + NADPH + H+ (R04543, EC 1.1.1.100). Catalysed by 3-oxoacyl-[acyl-carrier protein] reductase: 108986581, 109008671, 109014553.
Step 27: (3R)-3-Hydroxypalmitoyl-[acyl-carrier protein] <=> trans-Hexadec-2-enoyl-[acp]. (3R)-3-Hydroxypalmitoyl-[acyl-carrier protein] <=> trans-Hexadec-2-enoyl-[acp] + H2O (R04544, EC 4.2.1.59). Catalysed by 3-hydroxyacyl-[acyl-carrier-protein] dehydratase: 109007090, 109013246.
Step 28: trans-Hexadec-2-enoyl-[acp] <=> Hexadecanoyl-[acp]. Hexadecanoyl-[acp] + NAD+ <=> trans-Hexadec-2-enoyl-[acp] + NADH + H+ (R04969, EC 1.3.1.9). Catalysed by enoyl-[acyl-carrier protein] reductase I: 108994493, 109001699. Alternatively: Hexadecanoyl-[acp] + NADP+ <=> trans-Hexadec-2-enoyl-[acp] + NADPH + H+ (R04970, EC 1.3.1.10, 1.3.1.-). Catalysed by enoyl-[acyl-carrier protein] reductase I: 108994493, 109001699; mitochondrial enoyl-[acyl-carrier protein] reductase / trans-2-enoyl-CoA reductase: 108989663.

## beta-Oxidation (module M00087, complete in this genome)
Step 1: Palmitoyl-CoA <=> trans-Hexadec-2-enoyl-CoA. Palmitoyl-CoA + FAD <=> trans-Hexadec-2-enoyl-CoA + FADH2 (R01279, EC 1.3.3.6, 1.3.8.7). Catalysed by acyl-CoA oxidase: 108989910, 108993708, 108994365, 108995162, 109009398; acyl-CoA dehydrogenase: 108987299.
Step 2: trans-Hexadec-2-enoyl-CoA <=> (S)-3-Hydroxyhexadecanoyl-CoA. (S)-3-Hydroxyhexadecanoyl-CoA <=> trans-Hexadec-2-enoyl-CoA + H2O (R04738, EC 4.2.1.17). Catalysed by enoyl-CoA hydratase: 109021206; enoyl-CoA hydratase/3-hydroxyacyl-CoA dehydrogenase: 108986842, 108987297, 108987298, 108994835, 108997856.
Step 3: (S)-3-Hydroxyhexadecanoyl-CoA <=> 3-Oxopalmitoyl-CoA. (S)-3-Hydroxyhexadecanoyl-CoA + NAD+ <=> 3-Oxopalmitoyl-CoA + NADH + H+ (R04737, EC 1.1.1.211, 1.1.1.35). Catalysed by enoyl-CoA hydratase/3-hydroxyacyl-CoA dehydrogenase: 108986842, 108987297, 108987298, 108994835, 108997856.
Step 4: 3-Oxopalmitoyl-CoA <=> Tetradecanoyl-CoA + Acetyl-CoA. Tetradecanoyl-CoA + Acetyl-CoA <=> CoA + 3-Oxopalmitoyl-CoA (R03991, EC 2.3.1.16). Catalysed by acetyl-CoA acyltransferase 1: 108982699, 108988454, 109006047.
Step 5: Tetradecanoyl-CoA <=> trans-Tetradec-2-enoyl-CoA. Tetradecanoyl-CoA + FAD <=> trans-Tetradec-2-enoyl-CoA + FADH2 (R03990, EC 1.3.3.6, 1.3.8.7). Catalysed by acyl-CoA oxidase: 108989910, 108993708, 108994365, 108995162, 109009398; acyl-CoA dehydrogenase: 108987299.
Step 6: trans-Tetradec-2-enoyl-CoA <=> (S)-3-Hydroxytetradecanoyl-CoA. (S)-3-Hydroxytetradecanoyl-CoA <=> trans-Tetradec-2-enoyl-CoA + H2O (R04740, EC 4.2.1.17). Catalysed by enoyl-CoA hydratase: 109021206; enoyl-CoA hydratase/3-hydroxyacyl-CoA dehydrogenase: 108986842, 108987297, 108987298, 108994835, 108997856.
Step 7: (S)-3-Hydroxytetradecanoyl-CoA <=> 3-Oxotetradecanoyl-CoA. (S)-3-Hydroxytetradecanoyl-CoA + NAD+ <=> 3-Oxotetradecanoyl-CoA + NADH (R04739, EC 1.1.1.211, 1.1.1.35). Catalysed by enoyl-CoA hydratase/3-hydroxyacyl-CoA dehydrogenase: 108986842, 108987297, 108987298, 108994835, 108997856.
Step 8: 3-Oxotetradecanoyl-CoA <=> Lauroyl-CoA + Acetyl-CoA. Lauroyl-CoA + Acetyl-CoA <=> CoA + 3-Oxotetradecanoyl-CoA (R03858, EC 2.3.1.16). Catalysed by acetyl-CoA acyltransferase 1: 108982699, 108988454, 109006047.
Step 9: Lauroyl-CoA <=> 2-trans-Dodecenoyl-CoA. Lauroyl-CoA + FAD <=> 2-trans-Dodecenoyl-CoA + FADH2 (R03857, EC 1.3.3.6, 1.3.8.7). Catalysed by acyl-CoA oxidase: 108989910, 108993708, 108994365, 108995162, 109009398; acyl-CoA dehydrogenase: 108987299.
Step 10: 2-trans-Dodecenoyl-CoA <=> (S)-3-Hydroxydodecanoyl-CoA. (S)-3-Hydroxydodecanoyl-CoA <=> 2-trans-Dodecenoyl-CoA + H2O (R04170, EC 4.2.1.17). Catalysed by enoyl-CoA hydratase: 109021206; enoyl-CoA hydratase/3-hydroxyacyl-CoA dehydrogenase: 108986842, 108987297, 108987298, 108994835, 108997856.
Step 11: (S)-3-Hydroxydodecanoyl-CoA <=> 3-Oxododecanoyl-CoA. (S)-3-Hydroxydodecanoyl-CoA + NAD+ <=> 3-Oxododecanoyl-CoA + NADH + H+ (R04741, EC 1.1.1.211, 1.1.1.35). Catalysed by enoyl-CoA hydratase/3-hydroxyacyl-CoA dehydrogenase: 108986842, 108987297, 108987298, 108994835, 108997856.
Step 12: 3-Oxododecanoyl-CoA <=> Decanoyl-CoA + Acetyl-CoA. Decanoyl-CoA + Acetyl-CoA <=> CoA + 3-Oxododecanoyl-CoA (R04742, EC 2.3.1.16). Catalysed by acetyl-CoA acyltransferase 1: 108982699, 108988454, 109006047.
Step 13: Decanoyl-CoA <=> trans-Dec-2-enoyl-CoA. Decanoyl-CoA + FAD <=> trans-Dec-2-enoyl-CoA + FADH2 (R04754, EC 1.3.3.6, 1.3.8.7). Catalysed by acyl-CoA oxidase: 108989910, 108993708, 108994365, 108995162, 109009398; acyl-CoA dehydrogenase: 108987299.
Step 14: trans-Dec-2-enoyl-CoA <=> (S)-Hydroxydecanoyl-CoA. (S)-Hydroxydecanoyl-CoA <=> trans-Dec-2-enoyl-CoA + H2O (R04744, EC 4.2.1.17). Catalysed by enoyl-CoA hydratase: 109021206; enoyl-CoA hydratase/3-hydroxyacyl-CoA dehydrogenase: 108986842, 108987297, 108987298, 108994835, 108997856.
Step 15: (S)-Hydroxydecanoyl-CoA <=> 3-Oxodecanoyl-CoA. (S)-Hydroxydecanoyl-CoA + NAD+ <=> 3-Oxodecanoyl-CoA + NADH + H+ (R04743, EC 1.1.1.211, 1.1.1.35). Catalysed by enoyl-CoA hydratase/3-hydroxyacyl-CoA dehydrogenase: 108986842, 108987297, 108987298, 108994835, 108997856.
Step 16: 3-Oxodecanoyl-CoA <=> Octanoyl-CoA + Acetyl-CoA. Octanoyl-CoA + Acetyl-CoA <=> CoA + 3-Oxodecanoyl-CoA (R03778, EC 2.3.1.16). Catalysed by acetyl-CoA acyltransferase 1: 108982699, 108988454, 109006047.
Step 17: Octanoyl-CoA <=> trans-Oct-2-enoyl-CoA. Octanoyl-CoA + FAD <=> trans-Oct-2-enoyl-CoA + FADH2 (R03777, EC 1.3.3.6, 1.3.8.7). Catalysed by acyl-CoA oxidase: 108989910, 108993708, 108994365, 108995162, 109009398; acyl-CoA dehydrogenase: 108987299.
Step 18: trans-Oct-2-enoyl-CoA <=> (S)-3-Hydroxyoctanoyl-CoA. (S)-3-Hydroxyoctanoyl-CoA <=> trans-Oct-2-enoyl-CoA + H2O (R04746, EC 4.2.1.17). Catalysed by enoyl-CoA hydratase: 109021206; enoyl-CoA hydratase/3-hydroxyacyl-CoA dehydrogenase: 108986842, 108987297, 108987298, 108994835, 108997856.
Step 19: (S)-3-Hydroxyoctanoyl-CoA <=> 3-Oxooctanoyl-CoA. (S)-3-Hydroxyoctanoyl-CoA + NAD+ <=> 3-Oxooctanoyl-CoA + NADH + H+ (R04745, EC 1.1.1.211, 1.1.1.35). Catalysed by enoyl-CoA hydratase/3-hydroxyacyl-CoA dehydrogenase: 108986842, 108987297, 108987298, 108994835, 108997856.
Step 20: 3-Oxooctanoyl-CoA <=> Hexanoyl-CoA + Acetyl-CoA. Hexanoyl-CoA + Acetyl-CoA <=> CoA + 3-Oxooctanoyl-CoA (R04747, EC 2.3.1.16). Catalysed by acetyl-CoA acyltransferase 1: 108982699, 108988454, 109006047.
Step 21: Hexanoyl-CoA <=> trans-Hex-2-enoyl-CoA. Hexanoyl-CoA + FAD <=> trans-Hex-2-enoyl-CoA + FADH2 (R04751, EC 1.3.3.6, 1.3.8.7). Catalysed by acyl-CoA oxidase: 108989910, 108993708, 108994365, 108995162, 109009398; acyl-CoA dehydrogenase: 108987299.
Step 22: trans-Hex-2-enoyl-CoA <=> (S)-Hydroxyhexanoyl-CoA. (S)-Hydroxyhexanoyl-CoA <=> trans-Hex-2-enoyl-CoA + H2O (R04749, EC 4.2.1.17). Catalysed by enoyl-CoA hydratase: 109021206; enoyl-CoA hydratase/3-hydroxyacyl-CoA dehydrogenase: 108986842, 108987297, 108987298, 108994835, 108997856.
Step 23: (S)-Hydroxyhexanoyl-CoA <=> 3-Oxohexanoyl-CoA. (S)-Hydroxyhexanoyl-CoA + NAD+ <=> 3-Oxohexanoyl-CoA + NADH + H+ (R04748, EC 1.1.1.211, 1.1.1.35). Catalysed by enoyl-CoA hydratase/3-hydroxyacyl-CoA dehydrogenase: 108986842, 108987297, 108987298, 108994835, 108997856.
Step 24: 3-Oxohexanoyl-CoA <=> Butanoyl-CoA + Acetyl-CoA. Acetyl-CoA + Butanoyl-CoA <=> CoA + 3-Oxohexanoyl-CoA (R01177, EC 2.3.1.16, 2.3.1.9). Catalysed by acetyl-CoA C-acetyltransferase: 109000726, 109003620, 109011858; acetyl-CoA acyltransferase 1: 108982699, 108988454, 109006047.
Step 25: Butanoyl-CoA <=> Crotonoyl-CoA. Butanoyl-CoA + FAD <=> FADH2 + Crotonoyl-CoA (R01175, EC 1.3.3.6, 1.3.8.7). Catalysed by acyl-CoA oxidase: 108989910, 108993708, 108994365, 108995162, 109009398; acyl-CoA dehydrogenase: 108987299.
Step 26: Crotonoyl-CoA <=> (S)-3-Hydroxybutanoyl-CoA. (S)-3-Hydroxybutanoyl-CoA <=> Crotonoyl-CoA + H2O (R03026, EC 4.2.1.17). Catalysed by enoyl-CoA hydratase: 109021206; enoyl-CoA hydratase/3-hydroxyacyl-CoA dehydrogenase: 108986842, 108987297, 108987298, 108994835, 108997856.
Step 27: (S)-3-Hydroxybutanoyl-CoA <=> Acetoacetyl-CoA. (S)-3-Hydroxybutanoyl-CoA + NAD+ <=> Acetoacetyl-CoA + NADH + H+ (R01975, EC 1.1.1.35). Catalysed by enoyl-CoA hydratase/3-hydroxyacyl-CoA dehydrogenase: 108986842, 108987297, 108987298, 108994835, 108997856.
Step 28: Acetoacetyl-CoA <=> Acetyl-CoA. 2 Acetyl-CoA <=> CoA + Acetoacetyl-CoA (R00238, EC 2.3.1.16, 2.3.1.9). Catalysed by acetyl-CoA C-acetyltransferase: 109000726, 109003620, 109011858; acetyl-CoA acyltransferase 1: 108982699, 108988454, 109006047.

## Phytosterol biosynthesis, squalene 2,3-epoxide => campesterol/sitosterol (module M00917, complete in this genome)
Step 1: (S)-2,3-Epoxysqualene <=> Cycloartenol (R03200, EC 5.4.99.8). Catalysed by cycloartenol synthase: 108989509, 108989528, 109002864.
Step 2: Cycloartenol <=> 24-Methylidenecycloartanol. Cycloartenol + S-Adenosyl-L-methionine <=> 24-Methylidenecycloartanol + S-Adenosyl-L-homocysteine (R07481, EC 2.1.1.41). Catalysed by sterol 24-C-methyltransferase: 108987693, 108988702, 109019397.
Step 3: 24-Methylidenecycloartanol <=> 3beta-Hydroxy-4beta,14alpha-dimethyl-9beta,19-cyclo-5alpha-ergost-24(24(1))-en-4alpha-carboxylate. 24-Methylidenecycloartanol + 6 Ferrocytochrome b5 + 3 Oxygen + 6 H+ <=> 3beta-Hydroxy-4beta,14alpha-dimethyl-9beta,19-cyclo-5alpha-ergost-24(24(1))-en-4alpha-carboxylate + 6 Ferricytochrome b5 + 4 H2O (R12377, EC 1.14.18.10). Catalysed by plant 4,4-dimethylsterol C-4alpha-methyl-monooxygenase: 108981850, 109011030, 118347633.
Step 4: 3beta-Hydroxy-4beta,14alpha-dimethyl-9beta,19-cyclo-5alpha-ergost-24(24(1))-en-4alpha-carboxylate <=> Cycloeucalenone. 3beta-Hydroxy-4beta,14alpha-dimethyl-9beta,19-cyclo-5alpha-ergost-24(24(1))-en-4alpha-carboxylate + NAD+ <=> Cycloeucalenone + NADH + CO2 + H+ (R12371, EC 1.1.1.418). Catalysed by plant 3beta-hydroxysteroid-4alpha-carboxylate 3-dehydrogenase: 108985075, 108990435.
Step 5: Cycloeucalenone <=> Cycloeucalenol. Reaction R12399. No gene is listed for this step.
Step 6: Cycloeucalenol <=> Obtusifoliol (R03775, EC 5.5.1.9). Catalysed by cycloeucalenol cycloisomerase: 108993469, 108994421.
Step 7: Obtusifoliol <=> 4alpha-Methyl-5alpha-ergosta-8,14,24(28)-trien-3beta-ol. Obtusifoliol + 3 [Reduced NADPH---hemoprotein reductase] + 3 Oxygen <=> 4alpha-Methyl-5alpha-ergosta-8,14,24(28)-trien-3beta-ol + Formate + 3 [Oxidized NADPH---hemoprotein reductase] + 4 H2O (R05731, EC 1.14.14.154). Catalysed by sterol 14alpha-demethylase: 108997326, 109006716, 118344169.
Step 8: 4alpha-Methyl-5alpha-ergosta-8,14,24(28)-trien-3beta-ol <=> 4alpha-Methylfecosterol. 4alpha-Methyl-5alpha-ergosta-8,14,24(28)-trien-3beta-ol + NADPH + H+ <=> 4alpha-Methylfecosterol + NADP+ (R07483, EC 1.3.1.70). Catalysed by Delta14-sterol reductase: 108984792.
Step 9: 4alpha-Methylfecosterol <=> 24-Methylenelophenol (R07484, EC 5.3.3.5). Catalysed by cholestenol Delta-isomerase: 109006700.
Step 10: 24-Methylenelophenol <=> 24-Ethylidenelophenol. S-Adenosyl-L-methionine + 24-Methylenelophenol <=> S-Adenosyl-L-homocysteine + 24-Ethylidenelophenol (R05776, EC 2.1.1.143). Catalysed by 24-methylenesterol C-methyltransferase: 108983486, 109013948.
Step 11: 24-Ethylidenelophenol <=> 4alpha-Carboxy-stigmasta-7,24(24(1))-dien-3beta-ol. 24-Ethylidenelophenol + 6 Ferrocytochrome b5 + 3 Oxygen + 6 H+ <=> 4alpha-Carboxy-stigmasta-7,24(24(1))-dien-3beta-ol + 6 Ferricytochrome b5 + 4 H2O (R12379, EC 1.14.18.11). Catalysed by plant 4alpha-monomethylsterol monooxygenase: 108995763, 108998492.
Step 12: 4alpha-Carboxy-stigmasta-7,24(24(1))-dien-3beta-ol <=> Avenastenone. 4alpha-Carboxy-stigmasta-7,24(24(1))-dien-3beta-ol + NAD+ <=> Avenastenone + NADH + CO2 + H+ (R12376, EC 1.1.1.418). Catalysed by plant 3beta-hydroxysteroid-4alpha-carboxylate 3-dehydrogenase: 108985075, 108990435.
Step 13: Avenastenone <=> Delta7-Avenasterol. Reaction R12401. No gene is listed for this step.
Step 14: Delta7-Avenasterol <=> 5-Dehydroavenasterol. Delta7-Avenasterol + 2 Ferrocytochrome b5 + Oxygen + 2 H+ <=> 5-Dehydroavenasterol + 2 Ferricytochrome b5 + 2 H2O (R07486, EC 1.14.19.20). Catalysed by Delta7-sterol 5-desaturase: 108988023, 109016764, 109021451.
Step 15: 5-Dehydroavenasterol <=> Isofucosterol (R07487, EC 1.3.1.21). Catalysed by 7-dehydrocholesterol reductase: 109004249.
Step 16: Isofucosterol <=> beta-Sitosterol. Isofucosterol + NADPH + H+ <=> beta-Sitosterol + NADP+ (R07488, EC 1.3.1.-). Catalysed by Delta24-sterol reductase: 108979238.
Step 17: From the product of step 9: 24-Methylenelophenol <=> 3beta-Hydroxyergosta-7,24(24(1))-dien-4alpha-carboxylate. 24-Methylenelophenol + 6 Ferrocytochrome b5 + 3 Oxygen + 6 H+ <=> 3beta-Hydroxyergosta-7,24(24(1))-dien-4alpha-carboxylate + 6 Ferricytochrome b5 + 4 H2O (R12378, EC 1.14.18.11). Catalysed by plant 4alpha-monomethylsterol monooxygenase: 108995763, 108998492.
Step 18: 3beta-Hydroxyergosta-7,24(24(1))-dien-4alpha-carboxylate <=> Episterone. 3beta-Hydroxyergosta-7,24(24(1))-dien-4alpha-carboxylate + NAD+ <=> Episterone + NADH + CO2 + H+ (R12375, EC 1.1.1.418). Catalysed by plant 3beta-hydroxysteroid-4alpha-carboxylate 3-dehydrogenase: 108985075, 108990435.
Step 19: Episterone <=> Episterol. Reaction R12400. No gene is listed for this step.
Step 20: Episterol <=> 5-Dehydroepisterol. Episterol + 2 Ferrocytochrome b5 + Oxygen + 2 H+ <=> 5-Dehydroepisterol + 2 Ferricytochrome b5 + 2 H2O (R07491, EC 1.14.19.20). Catalysed by Delta7-sterol 5-desaturase: 108988023, 109016764, 109021451.
Step 21: 5-Dehydroepisterol <=> 24-Methylenecholesterol (R07492, EC 1.3.1.21). Catalysed by 7-dehydrocholesterol reductase: 109004249.
Step 22: 24-Methylenecholesterol <=> Campesterol. 24-Methylenecholesterol + NADPH + H+ <=> Campesterol + NADP+ (R07493, EC 1.3.1.-). Catalysed by Delta24-sterol reductase: 108979238.

## Jasmonic acid biosynthesis (module M00113, complete in this genome)
Step 1: (9Z,12Z,15Z)-Octadecatrienoic acid <=> 13(S)-HPOT. (9Z,12Z,15Z)-Octadecatrienoic acid + Oxygen <=> 13(S)-HPOT (R07869, EC 1.13.11.12). Catalysed by lipoxygenase: 108985999, 109001974, 109002101, 109002102, 109006935, 109011523, 109013393, 109019281, 109019660, 109021360.
Step 2: 13(S)-HPOT <=> (9Z,15Z)-(13S)-12,13-Epoxyoctadeca-9,11,15-trienoic acid. 13(S)-HPOT <=> (9Z,15Z)-(13S)-12,13-Epoxyoctadeca-9,11,15-trienoic acid + H2O (R07863, EC 4.2.1.92). Catalysed by hydroperoxide dehydratase: 108981519, 108991741, 109010713.
Step 3: (9Z,15Z)-(13S)-12,13-Epoxyoctadeca-9,11,15-trienoic acid <=> (9S,13S,15Z)-12-Oxophyto-10,15-dienoate (R03402, EC 5.3.99.6). Catalysed by allene oxide cyclase: 108987084, 109002736, 109002750.
Step 4: (9S,13S,15Z)-12-Oxophyto-10,15-dienoate <=> (9S,13S,15Z)-12-Oxo-10,11-dihydrophyto-15-enoate. (9S,13S,15Z)-12-Oxo-10,11-dihydrophyto-15-enoate + NADP+ <=> (9S,13S,15Z)-12-Oxophyto-10,15-dienoate + NADPH + H+ (R03401, EC 1.3.1.42). Catalysed by 12-oxophytodienoic acid reductase: 108979796, 108983625, 108985933, 109002614, 109006343, 109006344, 109006345, 109020652, 109020871, 109021313.
Step 5: (9S,13S,15Z)-12-Oxo-10,11-dihydrophyto-15-enoate <=> OPC8-CoA. ATP + (9S,13S,15Z)-12-Oxo-10,11-dihydrophyto-15-enoate + CoA <=> AMP + Diphosphate + OPC8-CoA (R07887, EC 6.2.1.-). Catalysed by OPC-8:0 CoA ligase 1: 109002916, 109004287, 109011341, 109013710.
Step 6: OPC8-CoA <=> trans-2-Enoyl-OPC8-CoA. OPC8-CoA + FAD <=> trans-2-Enoyl-OPC8-CoA + FADH2 (R07888, EC 1.3.3.6). Catalysed by acyl-CoA oxidase: 108989910, 108993708, 108994365, 108995162, 109009398.
Step 7: trans-2-Enoyl-OPC8-CoA => 3-Oxo-OPC8-CoA. 3-Hydroxy-OPC8-CoA <=> trans-2-Enoyl-OPC8-CoA + H2O (R07889, EC 4.2.1.17). Catalysed by enoyl-CoA hydratase/3-hydroxyacyl-CoA dehydrogenase: 108986842, 108987297, 108987298, 108994835, 108997856. Alternatively: 3-Hydroxy-OPC8-CoA + NAD+ <=> 3-Oxo-OPC8-CoA + NADH + H+ (R07890, EC 1.1.1.211, 1.1.1.35). Catalysed by enoyl-CoA hydratase/3-hydroxyacyl-CoA dehydrogenase: 108986842, 108987297, 108987298, 108994835, 108997856.
Step 8: 3-Oxo-OPC8-CoA <=> OPC6-CoA. OPC6-CoA + Acetyl-CoA <=> CoA + 3-Oxo-OPC8-CoA (R07891, EC 2.3.1.16). Catalysed by acetyl-CoA acyltransferase 1: 108982699, 108988454, 109006047.
Step 9: OPC6-CoA <=> trans-2-Enoyl-OPC6-CoA. OPC6-CoA + FAD <=> trans-2-Enoyl-OPC6-CoA + FADH2 (R07892, EC 1.3.3.6). Catalysed by acyl-CoA oxidase: 108989910, 108993708, 108994365, 108995162, 109009398.
Step 10: trans-2-Enoyl-OPC6-CoA => 3-Oxo-OPC6-CoA. 3-Hydroxy-OPC6-CoA <=> trans-2-Enoyl-OPC6-CoA + H2O (R07893, EC 4.2.1.17). Catalysed by enoyl-CoA hydratase/3-hydroxyacyl-CoA dehydrogenase: 108986842, 108987297, 108987298, 108994835, 108997856. Alternatively: 3-Hydroxy-OPC6-CoA + NAD+ <=> 3-Oxo-OPC6-CoA + NADH + H+ (R07894, EC 1.1.1.211, 1.1.1.35). Catalysed by enoyl-CoA hydratase/3-hydroxyacyl-CoA dehydrogenase: 108986842, 108987297, 108987298, 108994835, 108997856.
Step 11: 3-Oxo-OPC6-CoA <=> OPC4-CoA. OPC4-CoA + Acetyl-CoA <=> CoA + 3-Oxo-OPC6-CoA (R07895, EC 2.3.1.16). Catalysed by acetyl-CoA acyltransferase 1: 108982699, 108988454, 109006047.
Step 12: OPC4-CoA <=> trans-2-Enoyl-OPC4-CoA. OPC4-CoA + FAD <=> trans-2-Enoyl-OPC4-CoA + FADH2 (R07896, EC 1.3.3.6). Catalysed by acyl-CoA oxidase: 108989910, 108993708, 108994365, 108995162, 109009398.
Step 13: trans-2-Enoyl-OPC4-CoA => 3-Oxo-OPC4-CoA. 3-Hydroxy-OPC4-CoA <=> trans-2-Enoyl-OPC4-CoA + H2O (R07897, EC 4.2.1.17). Catalysed by enoyl-CoA hydratase/3-hydroxyacyl-CoA dehydrogenase: 108986842, 108987297, 108987298, 108994835, 108997856. Alternatively: 3-Hydroxy-OPC4-CoA + NAD+ <=> 3-Oxo-OPC4-CoA + NADH + H+ (R07898, EC 1.1.1.211, 1.1.1.35). Catalysed by enoyl-CoA hydratase/3-hydroxyacyl-CoA dehydrogenase: 108986842, 108987297, 108987298, 108994835, 108997856.
Step 14: 3-Oxo-OPC4-CoA <=> (+)-7-Isojasmonic acid CoA. (+)-7-Isojasmonic acid CoA + Acetyl-CoA <=> CoA + 3-Oxo-OPC4-CoA (R07899, EC 2.3.1.16). Catalysed by acetyl-CoA acyltransferase 1: 108982699, 108988454, 109006047.
Step 15: (+)-7-Isojasmonic acid CoA <=> (+)-7-Isojasmonic acid. Reaction R07902. No gene is listed for this step.

## N-glycan precursor biosynthesis (module M00055, complete in this genome)
Step 1: Dolichyl phosphate <=> N-Acetyl-D-glucosaminyldiphosphodolichol. UDP-N-acetyl-alpha-D-glucosamine + Dolichyl phosphate <=> UMP + N-Acetyl-D-glucosaminyldiphosphodolichol (R05969, EC 2.7.8.15). Catalysed by UDP-N-acetylglucosamine--dolichyl-phosphate N-acetylglucosaminephosphotransferase: 109005240, 109008392.
Step 2: N-Acetyl-D-glucosaminyldiphosphodolichol <=> N,N'-Chitobiosyldiphosphodolichol. UDP-N-acetyl-D-glucosamine + N-Acetyl-D-glucosaminyldiphosphodolichol <=> UDP + N,N'-Chitobiosyldiphosphodolichol (R05970, EC 2.4.1.141). Catalysed by beta-1,4-N-acetylglucosaminyltransferase: 109008165; beta-1,4-N-acetylglucosaminyltransferase: 108990228.
Step 3: N,N'-Chitobiosyldiphosphodolichol <=> (GlcNAc)2 (Man)1 (PP-Dol)1. GDP-D-mannose + N,N'-Chitobiosyldiphosphodolichol <=> GDP + G00003 (R05972, EC 2.4.1.142). Catalysed by beta-1,4-mannosyltransferase: 109018722.
